One subsystem of AGORA2 Salmonella enterica subsp enterica serovar Montevideo str 19N, a genome-scale metabolic model of Salmonella enterica subsp enterica serovar Montevideo str 19N, version 2.01: 49 reactions and 41 genes.

- Aldophosphamide + H+ + NADH <=> Alcophosphamide + NAD+ in the cytosol. alcophosphamide:NAD+ oxidoreductase, encoded by WP_000152572.1 or SEEM19N_RS09955 or SEEM19N_RS11730 or SEEM19N_RS02205 or WP_000864935.1.
- H2O + NAD+ + o-Formylbenzoic acid <=> 2 H+ + NADH + Phthalate in the cytosol. 2-carboxybenzaldehyde dehydrogenase, encoded by WP_001289142.1 or WP_000799940.1 or SEEM19N_RS12680.
- 2-Hydroxy-6-oxo-6-(2-carboxyphenyl)-hexa-2,4-dienoate + H2O <=> H+ + 2-Oxopent-4-enoate + Phthalate in the cytosol. 2-Hydroxy-6-oxo-6-(2-carboxyphenyl)-hexa-2,4-dienoate hydrolase, encoded by SEEM19N_RS03140.
- 2-Hydroxy-6-oxo-(2-aminophenyl)-hexa-2,4-dienoate + H2O <=> anthranilate + H+ + 2-Oxopent-4-enoate in the cytosol. 2-Hydroxy-6-oxo-(2-aminophenyl)-hexa-2,4-dienoate benzoylhydrolase, encoded by SEEM19N_RS03140.
- 2-Hydroxy-6-oxo-octa-2,4-dienoate + H2O <=> H+ + 2-Oxopent-4-enoate + Propionate in the cytosol. 2-Hydroxy-6-oxo-octa-2,4-dienoate acylhydrolase, encoded by SEEM19N_RS03140.
- H+ + 2,3,5-Trichloro-cis,cis-muconate <=> Hydrochloric Acid + 2,5-Dichloro-carboxymethylenebut-2-en-4-olide in the cytosol. 2-chloro-2,5-dihydro-5-oxofuran-2-acetate lyase, encoded by WP_001129708.1.
- 3-Chloro-cis,cis-muconate + H+ <=> Hydrochloric Acid + 4-Carboxymethylenebut-2-en-4-olide in the cytosol. 3-Chloro-cis,cis-muconate cycloisomerisation, encoded by WP_001129708.1.
- Hydrochloric Acid + trans-2-Chlorodienelactone <=> 2,5-Dichloro-cis,cis-muconate + H+ in the cytosol. 2,5-Dichloro-cis,cis-muconate synthase, encoded by WP_001129708.1.
- Dichloromethane + H2O <=> 2 Hydrochloric Acid + formaldehyde in the cytosol. Dichloromethane chloride-lyase (chloride-hydrolysing), encoded by SEEM19N_RS20325 or WP_000281719.1 or SEEM19N_RS18725.
- formaldehyde + Mycothiol + NAD+ <=> H+ + NADH + S-Formylmycothiol in the cytosol. formaldehyde:NAD+ oxidoreductase (mycothiol-formylating), encoded by WP_001289142.1 or SEEM19N_RS12680 or WP_000799940.1.
- Cyclohexylamine + H2O + O2 => Cyclohexanone + Hydrogen peroxide + Ammonium in the cytosol. Cyclohexylamine:oxygen oxidoreductase (deaminating), encoded by WP_000989187.1 or SEEM19N_RS16385.
- 6-Oxohexanoate + H+ <=> Cyclohexan-1,2-dione + H2O in the cytosol. cyclohexane-1,2-dione acylhydrolase (decyclizing), encoded by SEEM19N_RS00450.
- cis-2-Chlorodienelactone <=> trans-2-Chlorodienelactone in the cytosol. cis-2-Chloro-4-carboxymethylenebut-2-en-1,4-olide cis-trans-isomerase, encoded by WP_000781193.1 or SEEM19N_RS00455.
- cis-3-Chloro-2-propene-1-ol + NAD+ <=> cis-3-Chloroallyl aldehyde + H+ + NADH in the cytosol. cis-3-Chloro-2-propene-1-ol:NAD+ oxidoreductase, encoded by SEEM19N_RS02205 or SEEM19N_RS11730 or WP_000864935.1 or WP_000152572.1 or SEEM19N_RS09955.
- Cephalosporin C + H2O <=> Acetate + Deacetylcephalosporin C + H+ in the cytosol. Cephalosporin-C acetylhdrolase, encoded by WP_000213956.1.
- 3,4-Dichloroaniline + Malonyl-CoA <=> N-(3,4-Dichlorophenyl)-malonamate + CoA in the cytosol. Malonyl-CoA:3,4-dichloroaniline N-malonyltransferase, encoded by SEEM19N_RS02125 or WP_000200332.1.
- 5,6-Dihydro-5-fluorouracil + H2O <=> alpha-Fluoro-beta-ureidopropionic acid + H+ in the cytosol. 5,6-dihydro-5-fluorouracil amidohydrolase, encoded by SEEM19N_RS16955.
- 5-Deoxy-5-fluorocytidine + H2O + H+ <=> 5-Deoxy-5-fluorouridine + Ammonium in the cytosol. 5-deoxy-5-fluorocytidine aminohydrolase, encoded by SEEM19N_RS06035.
- 5-Fluorodeoxyuridine + ATP <=> 5-Fluorodeoxyuridine monophosphate + ADP in the cytosol. ATP:5-fluorodeoxyuridine 5-phosphotransferase, encoded by WP_001173661.1.
- Fluoroacetaldehyde + L-threonine <=> 4-Fluoro-L-threonine + Acetaldehyde in the cytosol. fluoroacetaldehyde:L-threonine aldehydetransferase, encoded by WP_000588965.1.
- 2-Fluoro-cis,cis-muconate + H+ <=> 5-Fluoromuconolactone in the cytosol. 5-fluoromuconolactone lyase (decyclizing), encoded by WP_001129708.1.
- 5-Fluorouridine + ATP <=> 5-Fluorouridine monophosphate + ADP in the cytosol. ATP:5-fluorouridine 5-phosphotransferase, encoded by SEEM19N_RS19875 or WP_000806776.1.
- 5-Fluorouracil + H+ + 5-Phospho-alpha-D-ribose 1-diphosphate <=> 5-Fluorouridine monophosphate + Diphosphate in the cytosol. 5-fluorouridine monophosphate:diphosphate phospho-alpha-D-ribosyl-transferase, encoded by WP_000334205.1 or SEEM19N_RS11170.
- ATP + Guanidinoethyl methyl phosphate <=> ADP + H+ + N-Phosphoguanidinoethyl methyl phosphate in the cytosol. ATP:guanidinoethyyl-methyl-phosphate phosphotransferase, encoded by WP_000529555.1 or SEEM19N_RS16840.
- 3-Hydroxybenzaldehyde + H2O + NADP+ <=> 3-Hydroxybenzoate + 2 H+ + NADPH in the cytosol. 3-hydroxybenzaldehyde:NADP+ oxidoreductase, encoded by WP_000218344.1.
- Chloral Hydrate + H+ + NADH => Trichloroethanol + H2O + NAD+ in the cytosol. Trichloroethanol:NAD+ Oxidoreductase (EC 1.1.1.1), encoded by WP_000152572.1 or SEEM19N_RS09955 or SEEM19N_RS02205 or SEEM19N_RS11730 or WP_000864935.1. KEGG R07105.
- 2-Hydroxy-4-hydroxymethyl-benzaldehyde + H2O + NAD+ <=> 4-Hydroxymethylsalicylate + 2 H+ + NADH in the cytosol. 4-Hydroxymethylsalicylaldehyde: NAD+ Oxidoreductase, encoded by WP_000799940.1 or SEEM19N_RS12680 or WP_001289142.1.
- 1-Hydroxy-2-naphthaldehyde + H2O + NAD+ <=> 1-Hydroxy-2-naphthoate + 2 H+ + NADH in the cytosol. 1-Hydroxy-2-naphthaldehyde: NAD+ Oxidoreductase, encoded by WP_000799940.1 or SEEM19N_RS12680 or WP_001289142.1.
- 6-Oxo-2-hydroxycyclohexane-1-carboxyl-CoA + H2O <=> 3-Hydroxypimelyl-CoA + H+ in the cytosol. 2-hydroxy-6-oxocyclohexane-1-carbonyl-CoA hydrolase (decyclizing), encoded by WP_000425498.1 or SEEM19N_RS04630.
- 6-Ketoxycyclohex-1-ene-1-carboxyl-CoA + 2 H2O <=> 3-Hydroxypimelyl-CoA + H+ in the cytosol. 6-oxocyclohex-1-ene-1-carbonyl-CoA hydrolase (decyclizing), encoded by SEEM19N_RS03140.
- 4-Hydroxy-5-phenyltetrahydro-1,3-oxazin-2-one + NAD+ <=> 5-Phenyl-1,3-oxazinane-2,4-dione + H+ + NADH in the cytosol. 4-hydroxy-5-phenyltetrahydro-1,3-oxazin-2-one:NAD+ oxidoreductase, encoded by SEEM19N_RS11730 or SEEM19N_RS02205 or WP_000864935.1 or WP_000152572.1 or SEEM19N_RS09955.
- 3-Isopropylbut-3-enoyl-CoA + H2O <=> 3-Isopropylbut-3-enoic acid + CoA + 2 H+ in the cytosol. 3-Isopropylbut-3-enoyl-CoA thioesterase, encoded by SEEM19N_RS04630 or WP_000425498.1.
- 4-Isopropenyl-2-ketocyclohexane-1-carboxyl-CoA + H2O <=> 3-Isopropenylpimelyl-CoA + H+ in the cytosol. 4-Isopropenyl-2-oxy-cyclohexanecarboxyl-CoA Hydrolase, encoded by SEEM19N_RS03140.
- 2-Oxocyclohexane-1-carbonyl-CoA + H2O <=> 2 H+ + Pimeloyl-CoA in the cytosol. 2-Ketocyclohexane-1-carboxyl-CoA Hydrolase, encoded by WP_000425498.1 or SEEM19N_RS04630.
- H2O + NADP+ + p-Formyltoluene <=> 2 H+ + NADPH + Toluate in the cytosol. p-Methylbenzaldehyde:NADP+ oxidoreductase, encoded by WP_000218344.1.
- ATP + Deoxy-5-methylcytidylate <=> 5-Methyldeoxycytidine diphosphate + ADP in the cytosol. ATP:5-methyldeoxycytidine-5-phosphate phosphotransferase, encoded by WP_000224567.1.
- H2O + 2-Hydroxy-3-methylbenzaldehyde + NAD+ <=> 3-Methylsalicylate + 2 H+ + NADH in the cytosol. 3-Methylsalicylaldehyde: NAD+ Oxidoreductase, encoded by WP_001289142.1 or SEEM19N_RS12680 or WP_000799940.1.
- 1-Naphthaldehyde + H2O + NAD+ <=> alpha-Naphthoic acid + 2 H+ + NADH in the cytosol. 1-Naphthaldehyde: NAD+ Oxidoreductase, encoded by SEEM19N_RS12680 or WP_000799940.1 or WP_001289142.1.
- 2-Naphthaldehyde + H2O + NAD+ <=> beta-Naphthoic acid + 2 H+ + NADH in the cytosol. 2-Naphthaldehyde: NAD+ Oxidoreductase, encoded by WP_001289142.1 or WP_000799940.1 or SEEM19N_RS12680.
- 6-Oxo-2-hydroxy-7-(4-chlorophenyl)-3,8,8-trichloroocta-2E,4E,7E- trienoate + H2O <=> 2-(4-Chlorophenyl)-3,3-dichloropropenoate + H+ + 2-Hydroxy-3-chloropenta-2,4-dienoate in the cytosol. 6-Oxo-2-hydroxy-7-(4-chlorophenyl)-3,8,8-trichloroocta-2E,4E,7E-trienoate hydrolase, encoded by SEEM19N_RS03140.
- H2O + Penicillin <=> H+ + Penicilloic acid in the cytosol. Penicillin hydrolase, encoded by SEEM19N_RS16955.
- H2O + Penicillin G => Benzylpenicilloic acid + H+ in the cytosol. Penicillin G Hydrolase, encoded by SEEM19N_RS16955.
- H2O + Paraoxon <=> 4-nitrophenolate + Diethylphosphoric acid + H+ in the cytosol. Paraoxon Hydrolase, encoded by SEEM19N_RS05590 or WP_001530701.1.
- H2O + Parathion <=> 4-nitrophenolate + Diethylthiophosphoric acid + H+ in the cytosol. Parathion Hydrolase, encoded by WP_001530701.1 or SEEM19N_RS05590.
- 2-Phenyl-1,3-propanediol monocarbamate + NAD+ <=> 3-Carbamoyl-2-phenylpropionaldehyde + H+ + NADH in the cytosol. 2-phenyl-1,3-propanediol monocarbamate:NAD+ oxidoreductase, encoded by WP_000864935.1 or SEEM19N_RS11730 or SEEM19N_RS02205 or SEEM19N_RS09955 or WP_000152572.1.
- Styrene oxide <=> phenylacetaldehyde in the cytosol. Styrene-oxide isomerase, encoded by WP_000558994.1.
- NAD+ + trans-3-Chloro-2-propene-1-ol <=> H+ + NADH + trans-3-Chloroallyl aldehyde in the cytosol. trans-3-Chloro-2-propene-1-ol:NAD+ oxidoreductase, encoded by SEEM19N_RS09955 or WP_000152572.1 or WP_000864935.1 or SEEM19N_RS11730 or SEEM19N_RS02205.
- 6-Thioinosine 5-monophosphate + H2O + NAD+ <=> 6-Thioxanthine 5-monophosphate + H+ + NADH in the cytosol. 6-thioinosine 5-monophosphate:NAD+ oxidoreductase, encoded by WP_001543404.1.
- ATP + Viomycin <=> ADP + H+ + O-Phosphoviomycin in the cytosol. ATP:viomycin O-phosphotransferase, encoded by WP_000002900.1 or SEEM19N_RS08640.

Subsystem: Xenobiotics metabolism